AGORA2 Clostridioides difficile CD37, a genome-scale metabolic model of Clostridioides difficile CD37: subsystems with one or two reactions

Chlorocyclohexane and chlorobenzene degradation
- 2-Chloro-cis,cis-muconate + H+ <=> Hydrochloric Acid + trans-4-Carboxymethylenebut-2-en-4-olide in the cytosol. 2-chloro-2,5-dihydro-5-oxofuran-2-acetate lyase (decyclizing), encoded by WP_016728792.1.
- 2-Chloro-2,5-dihydro-5-oxofuran-2-acetate <=> 3-Chloro-cis,cis-muconate + H+ in the cytosol. (2R)-2-chloro-2,5-dihydro-5-oxofuran-2-acetate lyase (ring-opening), encoded by WP_016728792.1.

Cyanoamino acid metabolism
- L-3-Cyanoalanine + 2 H+ <=> 3-Aminopropiononitrile + CO2 in the cytosol. 3-cyano-L-alanine carboxy-lyase (3-aminopropiononitrile-forming), encoded by aspD [WP_004454813.1].
- (Z)-Phenylacetaldehyde oxime <=> Benzyl cyanide + H2O in the cytosol. (Z)-phenylacetaldehyde-oxime hydro-lyase, encoded by WP_016728754.1 or MUI_RS0113990 or WP_003437830.1 or MUI_RS0107380.

Steroid metabolism
- Acetyl-CoA + cortisol <=> CoA + Hydrocortisone acetate in the cytosol. Acetyl-CoA:cortisol O-acetyltransferase, encoded by epsC [WP_009889486.1].

Tropane, piperidine and pyridine alkaloid biosynthesis
- Acetyl-CoA + Pseudotropine <=> Acetylpseudotropine + CoA in the cytosol. acetyl-CoA:pseudotropine O-acetyltransferase, encoded by KNZ77_RS11910 [WP_004454723.1] or KNZ77_RS03910 [WP_003436909.1] or ptb [WP_003420701.1].
- Acyl coenzyme A + Pseudotropine <=> CoA + H+ + O-Acylpseudotropine in the cytosol. acyl-CoA:pseudotropine O-acyltransferase, encoded by ptb [WP_003420701.1] or KNZ77_RS03910 [WP_003436909.1] or KNZ77_RS11910 [WP_004454723.1].

Phosphonate and phosphinate metabolism
- (2-Aminoethyl)phosphonate + Pyruvate => L-alanine + Phosphonoacetaldehyde in the cytosol. 2 aminoethylphosphonate pyruvate transaminase (EC 2.6.1.37), encoded by MUI_RS0108505.

Tetrahydrobiopterin metabolism
- H2O + H+ + Sepiapterin <=> Ammonium + Xanthopterin-B2 in the cytosol. Sepiapterin aminohydrolase, encoded by MUI_RS0103725.
- GTP + H2O => 7,8-dihydroneopterin 3-triphosphate(4-) + Formate + H+ in the cytosol. GTP Cyclohydrolase I (EC 3.5.4.16), encoded by 1125976.4.779_1.peg.

Atrazine degradation
- Biuret + H2O <=> Allophanate + Ammonium in the cytosol. biuret amidohydrolase, encoded by WP_016728601.1 or def [WP_003431159.1] or MUI_RS0115570 or MUI_RS0102895.
- Biuret + H2O + H+ <=> CO2 + Ammonium + Urea in the cytosol. Biuret amidohydrolase, encoded by WP_016728601.1 or MUI_RS0102895 or MUI_RS0115570 or def [WP_003431159.1].

C5-branched dibasic acid metabolism
- (3S)-Citryl-CoA <=> Acetyl-CoA + H+ + Oxaloacetate in the cytosol. (3S)-citryl-CoA oxaloacetate-lyase (acetyl-CoA-forming), encoded by WP_016728682.1 or MUI_RS0104025 or WP_016729535.1.

Caffeine metabolism
- trans-caffeate + H+ <=> 3,4-Dihydroxystyrene + CO2 in the cytosol. Caffeate carboxy-lyase, encoded by aspD [WP_004454813.1].

Toluene degradation
- 4-Methylmuconolactone <=> 3-Methylmuconolactone in the cytosol. 4-Carboxymethyl-4-methylbut-2-en-1,4-olide methylmutase, encoded by WP_003425290.1.

Nucleotide sugar metabolism
- CDP-3,6-dideoxy-D-glucose <=> CDP-3,6-dideoxy-D-mannose in the cytosol. CDP-3,6-dideoxy-D-glucose 2-epimerase, encoded by wecB [WP_003437003.1] or MUI_RS0104170.

Polyketide sugar unit biosynthesis
- CDP-4-dehydro-3-6-dideoxy-D-glucose + H2O + NAD+ <=> CDP-4-dehydro-6-deoxy-D-glucose + H+ + NADH in the cytosol. CDP-4-dehydro-3,6-dideoxy-D-glucose:NAD+ 3-oxydoreductase, encoded by KNZ77_RS10150 [WP_003434082.1].
- CDP-4-dehydro-3-6-dideoxy-D-glucose + H2O + NADP+ <=> CDP-4-dehydro-6-deoxy-D-glucose + H+ + NADPH in the cytosol. CDP-4-dehydro-3,6-dideoxy-D-glucose:NADP+ 3-oxydoreductase, encoded by KNZ77_RS10150 [WP_003434082.1].

Aminobenzoate degradation
- Dihydrophloroglucinol + H2O <=> 3-Hydroxy-5-oxohexanoate + H+ in the cytosol. Dihydrophloroglucinol hydrolase, encoded by MUI_RS0114190.

Nicotine degradation
- 2,6-Dihydroxypseudooxynicotine + H2O <=> 2,6-Dihydroxypyridine + 4-Methylaminobutyrate + H+ in the cytosol. 2,6-dihydroxypseudooxynicotine hydrolase, encoded by MUI_RS0114190.

Vitamin C metabolism
- (4R,5S)-4,5,6-trihydroxy-2,3-dioxohexanoate + H2O => CO2 + L-lyxonate in the cytosol. 2, 3-Dioxo-L-Gulonate Decarboxylase (L-Lyxonate-Forming) (EC 4.1.1.-), encoded by aspD [WP_004454813.1].
- (4R,5S)-4,5,6-trihydroxy-2,3-dioxohexanoate + H2O => CO2 + L-xylonate in the cytosol. 2, 3-Dioxo-L-Gulonate Decarboxylase (L-Xylonate-Forming) (EC 4.1.1.-), encoded by aspD [WP_004454813.1].

Alkaloid synthesis
- ecgonine <=> pseudoecgonine in the cytosol. Ecgonine Isomerase, cytoplasmic, encoded by MUI_RS0105335.

Ascorbate and aldarate metabolism
- D-Galactarate => 5-Dehydro-4-deoxy-D-glucarate + H2O in the cytosol. galactarate dehydratase (EC 4.2.1.42), encoded by KNZ77_RS14820 [WP_016728988.1].

tRNA Charging
- L-Glutamyl-tRNA(Glu) + H+ + NADPH => L-Glutamate 1-semialdehyde + NADP+ + tRNA (Glu) in the cytosol. glutamyl-tRNA reductase (EC 1.2.1.70), no gene assigned.
- ATP + L-glutamate + tRNA (Glu) => AMP + L-Glutamyl-tRNA(Glu) + Diphosphate in the cytosol. Glutamyl-tRNA synthetase (EC 6.1.1.17), encoded by MUI_RS0113125.

Bile acid synthesis
- 3a,7a-Dihydroxy-5b-24-oxocholestanoyl-CoA + CoA => chenodeoxycholoyl coenzyme a + Propanoyl-CoA in the cytosol. Propanoyl Coenzyme A C-Acyltransferase cytosolic, encoded by MUI_RS0118375.
- NAD+ + 5beta-cholestane-3alpha,7alpha,26-triol <=> H+ + NADH + 3alpha,7alpha-dihydroxy-5beta-cholestan-26-al in the cytosol. Alcohol Dehydrogenase Bile Acid Biosynthesis, encoded by MUI_RS0106420 or MUI_RS0108790 or MUI_RS0103425 or MUI_RS0108950 or WP_016729048.1 or MUI_RS0102475 or WP_003440005.1 or WP_003435962.1.

Biosynthesis of siderophore group nonribosomal peptides
- H2O + Isochorismate => 2,3-Dihydro-2,3-dihydroxybenzoate + Pyruvate in the cytosol. isochorismatase (EC 3.3.2.1), encoded by MUI_RS0111585 or WP_009889225.1 or MUI_RS0104130.
- Isochorismate => Pyruvate + Salicylic acid, o-Hydroxybenzoic acid in the cytosol. Isochorismate pyruvate-lyase (salicylate-forming) (EC 4.1.99.-), encoded by MUI_RS0113055 or splB [WP_003435960.1].

Lipopolysaccharide biosynthesis
- CTP + 3-Deoxy-D-manno-2-octulosonate => CMP-3-deoxy-D-manno-octulosonate + Diphosphate in the cytosol. 3-deoxy-manno-octulosonate cytidylyltransferase (EC 2.7.7.38), encoded by MUI_RS0110910 or KNZ77_RS10455 [WP_003434000.1].

Taurine and hypotaurine metabolism
- L-cysteate(1-) + H+ => CO2 + Taurine in the cytosol. 3-Sulfoalanine Carboxy-Lyase (EC 4.1.1.15, 4.1.1.29), encoded by MUI_RS0104515 or KNZ77_RS04770 [WP_003437158.1] or KNZ77_RS17865 [WP_003435882.1].
- L-arginine + Taurine <=> Ornithine + Taurocyamine in the cytosol. L-arginine:taurine amidinotransferase, encoded by MUI_RS0111060 or MUI_RS0106485 or MUI_RS0103420 or fsa [WP_003423115.1] or KNZ77_RS15355 [WP_003440006.1].

Histone phosphorylation
- Protein serine <=> [Protein]-D-serine in the cytosol. [Protein]-L-serine epimerase, encoded by murI [WP_003425992.1] or MUI_RS0101695.
- ATP + Protein histidine => ADP + H+ + Protein N-pros-phosphohistidine in the cytosol. ATP:protein-L-histidine N(pi)-phosphotransferase, encoded by WP_016729522.1 or MUI_RS0117450.

Limonene and pinene degradation
- cis-2-Methyl-5-isopropylhexa-2,5-dienal + H2O + NAD+ <=> cis-2-Methyl-5-isopropylhexa-2,5-dienoic acid + 2 H+ + NADH in the cytosol. cis-2-Methyl-5-isopropylhexa-2,5-dienal dehydrogenase, encoded by KNZ77_RS16025 [WP_003422061.1] or MUI_RS0106885.
- H2O + NAD+ + trans-2-Methyl-5-isopropylhexa-2,5-dienal <=> 2 H+ + NADH + trans-2-Methyl-5-isopropylhexa-2,5-dienoic acid in the cytosol. trans-2-Methyl-5-isopropylhexa-2,5-dienal dehydrogenase, encoded by MUI_RS0106885 or KNZ77_RS16025 [WP_003422061.1].

Primary amine metabolism
- H2O + N-Methyl-2-oxoglutaramate <=> 2-Oxoglutarate + methylammonium in the cytosol. N-Methyl-2-oxoglutaramate methylamidohydrolase, encoded by KNZ77_RS18300 [WP_003429214.1].

Chloroalkane and chloroalkene degradation
- Acetaldehyde + CO2 => H+ + 3-oxopropanoate in the cytosol. 3-oxopropanoate synthase (EC 4.1.1.-), encoded by aspD [WP_004454813.1].

Naphthalene degradation
- 2-Methylnaphthalene + Fumarate => Naphthyl-2-methyl-succinic acid in the cytosol. Spore photoproduct lyase (EC 4.1.99.-), encoded by splB [WP_003435960.1] or MUI_RS0113055.

Oxalate metabolism
- ATP + CoA + H+ + oxalate(2-) <=> AMP + oxalyl-CoA + Diphosphate in the cytosol. Oxalate:CoA ligase (AMP-forming) (EC 6.2.1.8), encoded by MUI_RS0114150 or cbiB [WP_016729307.1].

Oxidative phosphorylation
- H2O + Diphosphate => H+ + 2 phosphate in the cytosol. Inorganic Diphosphatase (EC 3.6.1.1), encoded by MUI_RS0102470 or WP_009901787.1.

Vitamin A metabolism
- NAD+ + All-trans-Retinol <=> H+ + NADH + All-trans-Retinal in the cytosol. Retinol Dehydrogenase (All-Trans) (EC 1.1.1.1, 1.1.1.105), encoded by WP_016729048.1 or MUI_RS0103425 or MUI_RS0108950 or MUI_RS0108790 or MUI_RS0106420 or WP_003435962.1 or WP_003440005.1 or MUI_RS0102475.
- All-trans-Retinol <=> 11-cis-retinol in the cytosol. Retinol Isomerase (11-Cis) (EC 5.2.1.7), encoded by tpiA [WP_003434148.1].

Lipoate metabolism
- ATP + Lipoate <=> lipoyl-AMP(1-) + Diphosphate in the cytosol. RE1944 (EC 2.3.1.65), encoded by MUI_RS0113150 or MUI_RS0116745 or MUI_RS0116040.

Isoquinoline alkaloid biosynthesis
- 1,2-Dehydroreticulinium + NADPH <=> NADP+ + (R)-Reticuline in the cytosol. (R)-reticuline:NADP+ oxidoreductase, encoded by KNZ77_RS10335 [WP_003434028.1] or KNZ77_RS11765 [WP_003416740.1].

Carbon fixation in photosynthetic organisms
- H2O + Sedoheptulose 1,7-bisphosphate => phosphate + Sedoheptulose 7-phosphate in the cytosol. Sedoheptulose 1,7-bisphosphate 1-phosphohydrolase, encoded by MUI_RS0116020 or WP_009895786.1 or MUI_RS0110650.

Selenoamino acid metabolism
- H2O + Se-Adenosylselenohomocysteine => Adenosine + Selenohomocysteine in the cytosol. Se-Adenosylselenohomocysteine Hydrolase (EC 3.3.1.1), encoded by MUI_RS0104130 or WP_009889225.1 or MUI_RS0111585.
- ATP + H2O + Selenide => AMP + phosphate + Selenophosphate in the cytosol. Selenophosphate Synthase (EC 2.7.9.3), encoded by MUI_RS0105620 or (WP_011860639.1 or MUI_RS0112265).

ROS detoxification
- 2 H+ + 2 superoxide => Hydrogen peroxide + O2 in the cytosol. Superoxide Dismutase (EC 1.15.1.1), encoded by MUI_RS0107395.
- Hydrogen peroxide + Reduced thioredoxin => 2 H2O + Oxidized thioredoxin in the cytosol. hydrogen peroxide reductase (thioredoxin) (EC 1.11.1.7), encoded by MUI_RS0106355 or MUI_RS0109080 or MUI_RS0118255 or KNZ77_RS07375 [WP_003439354.1].

Others
- ATP + Dephospho-CoA + H+ <=> Adenine + 2-(5-triphosphoribosyl)-3-dephospho-CoA in the cytosol. triphosphoribosyl-dephospho-CoA synthase, encoded by MUI_RS0113910 or MUI_RS0115625 or upp [WP_003437840.1].
- H2O + Peptide-L-methionine + Oxidized thioredoxin <=> Peptide-L-methionine (R)-S-oxide + Reduced thioredoxin in the cytosol. Peptide-methionine thioredoxin-disulfide S-oxidoreductase, encoded by MUI_RS0110745.

Unassigned
- ATP + D-glycerate => 3-Phospho-D-glycerate + ADP + H+ in the cytosol. ATP:(R)-Glycerate 3-Phosphotransferase Ec:2.7.1.31, encoded by (WP_011861810.1 or MUI_RS0100275) or MUI_RS0118770.